One subsystem of Path2Models BMID000000141878, a genome-scale metabolic model of Vibrio cholerae serotype O1 (strain ATCC 39541 / Ogawa 395 / O395): 24 reactions and 43 genes.
The model assigns no subsystems; reactions are grouped by the KEGG pathway of their KEGG reaction, so a group may be only a fragment of its pathway. Arrows are two-way because the pipeline did not curate directions.

1. Butanoyl-CoA:oxygen 2-oxidoreductase, EC 1.3.3.6, 1.3.8.1, 1.3.8.7, 1.3.99.-, 1.3.99.2, 1.3.99.3
   H(+) + crotonoyl-CoA(4-) + FADH2 <=> H(+) + butanoyl-CoA + FAD  (intracellular)
   Genes: VC0395_A1823

2. butanal:NAD+ oxidoreductase (CoA-acylating), EC 1.2.1.10, 1.2.1.57
   H(+) + NADH(2-) + butanoyl-CoA <=> butanal + CoA + NAD(+)  (intracellular)
   Genes: VC0395_A1619

3. R03544, EC 1.1.1.-
   H(+) + NADH(2-) + butanal <=> butan-1-ol + NAD(+)  (intracellular)

4. (S)-3-Hydroxybutanoyl-CoA:NAD+ oxidoreductase, EC 1.1.1.157, 1.1.1.211, 1.1.1.35
   H(+) + NADH(2-) + acetoacetyl-CoA(4-) <=> (S)-3-hydroxybutanoyl-CoA(4-) + NAD(+)  (intracellular)
   Genes: VC0395_A0565 or VC0395_A2534

5. (S)-3-Hydroxybutanoyl-CoA hydro-lyase, EC 4.2.1.-, 4.2.1.116, 4.2.1.17, 4.2.1.55
   H2O + crotonoyl-CoA(4-) <=> (S)-3-hydroxybutanoyl-CoA(4-)  (intracellular)
   Genes: VC0395_A0565 or VC0395_A2534

6. (S)-3-Hydroxybutanoyl-CoA 3-epimerase, EC 5.1.2.3
   (R)-3-hydroxybutanoyl-CoA(4-) <=> (S)-3-hydroxybutanoyl-CoA(4-)  (intracellular)
   Genes: VC0395_A0565 or VC0395_A2534 or MetaCyc_GI4W_659_MONOMER

7. (S)-3-Hydroxybutanoyl-CoA:NADP+ oxidoreductase, EC 1.1.1.157, 1.1.1.35
   H(+) + acetoacetyl-CoA(4-) + NADPH <=> (S)-3-hydroxybutanoyl-CoA(4-) + NADP(+)  (intracellular)
   Genes: VC0395_A0565 or VC0395_A2534

8. Succinate-semialdehyde:NADP+ oxidoreductase, EC 1.2.1.16, 1.2.1.79
   2 H(+) + succinate(2-) + NADPH <=> 4-oxobutanoate + H2O + NADP(+)  (intracellular)
   Genes: VC0395_A1344 or MetaCyc_GI4W_1433_MONOMER

9. (R)-3-Hydroxybutanoyl-CoA:NADP+ oxidoreductase, EC 1.1.1.36
   H(+) + acetoacetyl-CoA(4-) + NADPH <=> (R)-3-hydroxybutanoyl-CoA(4-) + NADP(+)  (intracellular)
   Genes: VC0395_0631

10. R04254, EC 2.3.1.-
   CoA + poly(3-hydroxybutyrate) <=> (R)-3-hydroxybutanoyl-CoA(4-)  (intracellular)
   Genes: VC0395_0628

11. (3R)-3-Hydroxybutanoyl-CoA hydro-lyase, EC 1.1.1.36, 4.2.1.55
   H2O + crotonoyl-CoA(4-) <=> (R)-3-hydroxybutanoyl-CoA(4-)  (intracellular)
   Genes: MetaCyc_GI4W_1644_MONOMER

12. Succinate-semialdehyde:NAD+ oxidoreductase, EC 1.2.1.16, 1.2.1.24
   2 H(+) + NADH(2-) + succinate(2-) <=> 4-oxobutanoate + H2O + NAD(+)  (intracellular)
   Genes: VC0395_A1344

13. Butanoyl-CoA:(acceptor) 2,3-oxidoreductase, EC 1.3.1.44, 1.3.8.1, 1.3.99.2
   H(+) + NADH(2-) + crotonoyl-CoA(4-) <=> butanoyl-CoA + NAD(+)  (intracellular)
   Genes: VC0395_A1823

14. Butanoyl-CoA:acetate CoA-transferase, EC 2.8.3.8
   acetyl-CoA(4-) + butyrate <=> butanoyl-CoA + acetate  (intracellular)

15. 4-aminobutanoate:2-oxoglutarate aminotransferase, EC 2.6.1.19
   4-oxobutanoate + L-glutamate <=> 4-aminobutanoate + 2-oxoglutarate  (intracellular)
   Genes: VC0395_0547 or MetaCyc_GI4W_3410_MONOMER

16. L-glutamate 1-carboxy-lyase (4-aminobutanoate-forming), EC 4.1.1.15, 4.1.1.19
   H(+) + L-glutamate <=> CO(2) + 4-aminobutanoate  (intracellular)
   Genes: VC0395_A0719 or MetaCyc_GI4W_813_MONOMER

17. 4-aminobutyrate transaminase (pyruvate dependent), EC 2.6.1.-, 2.6.1.96
   4-oxobutanoate + L-alanine zwitterion <=> 4-aminobutanoate + pyruvate  (intracellular)
   Genes: VC0395_0547

18. pyruvate:pyruvate acetaldehydetransferase (decarboxylating), EC 2.2.1.6, 4.1.3.18
   H(+) + 2 pyruvate <=> CO(2) + 2-acetyllactate  (intracellular)
   Genes: VC0395_A1192 or VC0395_A2058 or VC0395_A2059 or VC0395_A2488 or VC0395_A2489 or MetaCyc_GI4W_1282_MONOMER or MetaCyc_GI4W_2126_MONOMER or MetaCyc_GI4W_2127_MONOMER or MetaCyc_GI4W_2525_MONOMER or MetaCyc_GI4W_2526_MONOMER

19. 2-Acetolactate carboxy-lyase, EC 4.1.1.5
   H(+) + 2-acetyllactate <=> CO(2) + (R)-acetoin  (intracellular)
   Genes: VC0395_A1191 or MetaCyc_GI4W_1281_MONOMER

20. pyruvate:ferredoxin 2-oxidoreductase (CoA-acetylating), EC 1.2.7.-, 1.2.7.1
   H(+) + CO(2) + reduced ferredoxin + acetyl-CoA(4-) <=> CoA + oxidized ferredoxin + pyruvate  (intracellular)
   Genes: VC0395_A1457 or VC0395_A1988 or VC0395_A1989 or VC0395_A1990 or VC0395_A2215 or VC0395_0463

21. Acetyl-CoA:formate C-acetyltransferase, EC 1.97.1.4, 2.3.1.54
   CoA + pyruvate <=> acetyl-CoA(4-) + formate  (intracellular)
   Genes: VC0395_A1457 or VC0395_A1988 or VC0395_A1989 or VC0395_A1990 or VC0395_A2215 or MetaCyc_GI4W_1544_MONOMER

22. Acetyl-CoA:acetyl-CoA C-acetyltransferase, EC 2.3.1.16, 2.3.1.9
   CoA + acetoacetyl-CoA(4-) <=> 2 acetyl-CoA(4-)  (intracellular)
   Genes: VC0395_0630

23. Acetoacetate:CoA ligase (AMP-forming), EC 6.2.1.16
   diphosphate(3-) + acetoacetyl-CoA(4-) + AMP <=> CoA + acetoacetate + ATP  (intracellular)
   Genes: VC0395_0406

24. Succinate:ubiquinone oxidoreductase, EC 1.3.5.1
   succinate(2-) + Ubiquinone <=> Ubiquinol + fumarate(2-)  (intracellular)
   Genes: VC0395_A1674 or VC0395_A1675 or VC0395_A1676 or VC0395_A1677 or VC0395_A2230 or VC0395_A2231 or VC0395_A2232 or VC0395_A2233

Subsystem: Butanoate metabolism